370_genome (pavan-kumar-s/community_modelling): L-glutamine biosynthesis III
Organism: an organism or community that the file does not name
22 reactions and 6 genes.

- Pyruvate + ATP + Phosphate => 2 H+ + AMP + PPi + Phosphoenolpyruvate in the cytosol. ATP:pyruvate,phosphate phosphotransferase (EC 2.7.9.1), no gene assigned.
- CO2 + H2O + Phosphoenolpyruvate => H+ + Phosphate + Oxaloacetate in the cytosol. phosphate:oxaloacetate carboxy-lyase (adding phosphate;phosphoenolpyruvate-forming) (EC 4.1.1.31), encoded by NODE_3_414362_417037.
- H2O + Acetyl-CoA + Oxaloacetate => H+ + CoA + Citrate in the cytosol. acetyl-CoA:oxaloacetate C-acetyltransferase (thioester-hydrolysing) (EC 2.3.3.16, 2.3.3.1, 4.1.3.7), encoded by NODE_2_280709_279429.
- Citrate <=> Isocitrate in the cytosol. citrate hydroxymutase (EC 4.2.1.3, 4.2.1.4), no gene assigned.
- NADP + Isocitrate => CO2 + 2-Oxoglutarate + NADPH in the cytosol. Isocitrate:NADP+ oxidoreductase (decarboxylating) (EC 1.1.1.42), encoded by NODE_1_940699_941916.
- 2 H+ + 2-Oxoglutarate + L-Glutamine + 2 Reducedferredoxin => 2 L-Glutamate + 2 Oxidizedferredoxin in the cytosol. L-Glutamate:ferredoxin oxidoreductase (transaminating) (EC 1.4.7.1), encoded by NODE_1_571859_576352.
- ATP + L-Glutamate + NH3 => H+ + ADP + Phosphate + L-Glutamine in the cytosol. L-Glutamate:ammonia ligase (ADP-forming) (EC 6.3.1.2), encoded by NODE_1_255643_254222 or NODE_1_1221864_1220539.
- NAD + Isocitrate => CO2 + NADH + 2-Oxoglutarate in the cytosol. Isocitrate:NAD+ oxidoreductase (decarboxylating) (EC 1.1.1.286, 1.1.1.41), no gene assigned.
- NADP + Isocitrate <=> H+ + NADPH + Oxalosuccinate in the cytosol. Isocitrate:NADP+ oxidoreductase (decarboxylating) (EC 1.1.1.42), encoded by NODE_1_940699_941916.
- H+ + Oxalosuccinate => CO2 + 2-Oxoglutarate in the cytosol. oxalosuccinate carboxy-lyase (2-oxoglutarate-forming) (EC 1.1.1.42), encoded by NODE_1_940699_941916.
- NADP + D-threo-Isocitric acid <=> H+ + NADPH + Oxalosuccinate in the cytosol. Isocitrate:NADP+ oxidoreductase (EC 1.1.1.42), encoded by NODE_1_940699_941916.
- NADP + D-erythro-Isocitric acid <=> H+ + NADPH + Oxalosuccinate in the cytosol. Isocitrate:NADP+ oxidoreductase (EC 1.1.1.42), encoded by NODE_1_940699_941916.
- Isocitrate <=> H2O + cis-Aconitate in the cytosol. isocitrate hydro-lyase (cis-aconitate-forming) (EC 4.2.1.3, 4.2.1.4), no gene assigned.
- Citrate <=> H2O + cis-Aconitate in the cytosol. citrate hydro-lyase (cis-aconitate-forming) (EC 4.2.1.3, 4.2.1.4), no gene assigned.
- D-threo-Isocitric acid <=> H2O + cis-Aconitate in the cytosol. isocitrate hydro-lyase (cis-aconitate-forming) (EC 4.2.1.3, 4.2.1.4), no gene assigned.
- D-erythro-Isocitric acid <=> H2O + cis-Aconitate in the cytosol. isocitrate hydro-lyase (cis-aconitate-forming) (EC 4.2.1.3, 4.2.1.4), no gene assigned.
- Citrate <=> D-threo-Isocitric acid in the cytosol. citrate hydroxymutase (EC 4.2.1.3, 4.2.1.4), no gene assigned.
- NADP + D-threo-Isocitric acid => CO2 + 2-Oxoglutarate + NADPH in the cytosol. Isocitrate:NADP+ oxidoreductase (decarboxylating) (EC 1.1.1.42), encoded by NODE_1_940699_941916.
- Citrate <=> D-erythro-Isocitric acid in the cytosol. citrate hydroxymutase (EC 4.2.1.3, 4.2.1.4), no gene assigned.
- NADP + D-erythro-Isocitric acid => CO2 + 2-Oxoglutarate + NADPH in the cytosol. Isocitrate:NADP+ oxidoreductase (decarboxylating) (EC 1.1.1.42), encoded by NODE_1_940699_941916.
- ATP + NH3 + Undecaprenyl-diphospho-N-acetylmuramoyl-(N-acetylglucosamine)-L-alanyl-D-glutamyl-L-lysyl-D-alanyl-D-alanine => H+ + ADP + Phosphate + Undecaprenyl-diphospho-N-acetylmuramoyl-(N-acetylglucosamine)-L-alanyl-D-glutaminyl-L-lysyl-D-alanyl-D-alanine in the cytosol. glutamine synthetase, putative (EC 6.3.1.2), encoded by NODE_1_255643_254222 or NODE_1_1221864_1220539.
- ATP + NH3 + Undecaprenyl-diphospho-N-acetylmuramoyl--N-acetylglucosamine-L-ala-D-glu-meso-2-6-diaminopimeloyl-D-ala-D-ala => H+ + ADP + Phosphate + Undecaprenyl-diphospho-N-acetylmuramoyl-(N-acetylglucosamine)-L-alanyl-D-glutaminyl-meso-2,6-diaminopimeloyl-D-alanyl-D-alanine in the cytosol. glutamine synthetase, putative (EC 6.3.1.2), encoded by NODE_1_255643_254222 or NODE_1_1221864_1220539.